Cysteine and methionine metabolism in Lactiplantibacillus plantarum
Subsystem of Lactobacillus plantarum strain MHO2.4 (Tjmoutinho/Lactobacillus), a genome-scale metabolic model of Lactiplantibacillus plantarum. It holds 17 reactions and 18 genes.
The model file names no subsystems; reactions are grouped by the subsystem or pathway that their identifiers have in BiGG, VMH, KEGG or MetaCyc, so a group may be only a fragment of its pathway.

- Acetyl-CoA + L-Serine → CoA + O-Acetyl-L-serine in the cytosol. acetyl-CoA:L-serine O-acetyltransferase (EC 2.3.1.30), encoded by 1590_._336_._peg_._2357.
- H2O + 5-Methylthioadenosine ⇌ Adenine + 5-Methylthio-D-ribose in the cytosol. Methylthioadenosine methylthioribohydrolase (EC 3.2.2.16, 3.2.2.9), encoded by 1590_._336_._peg_._2749 and 1590_._336_._peg_._2749.
- H2O + S-Adenosyl-homocysteine ⇌ Adenine + S-Ribosylhomocysteine in the cytosol. S-Adenosyl-L-homocysteine homocysteinylribohydrolase (EC 3.2.2.9), encoded by 1590_._336_._peg_._2749 and 1590_._336_._peg_._2749.
- H2O + L-Cysteine → NH3 + Pyruvate + H+ + H2S in the cytosol. L-Cysteine hydrogen-sulfide-lyase (deaminating; pyruvate-forming) (EC 4.1.99.1, 4.4.1.1, 4.4.1.28), encoded by 1590_._336_._peg_._2356.
- H2S + O-Succinyl-L-homoserine → Succinate + Homocysteine in the cytosol. O4-succinyl-L-homoserine:hydrogen sulfide S-(3-amino-3-carboxypropyl)transferase (EC 2.5.1.-, 2.5.1.48), encoded by 1590_._336_._peg_._1050.
- S-Adenosyl-L-methionine + Homocysteine → S-Adenosyl-homocysteine + L-Methionine + H+ in the cytosol. S-Adenosyl-L-methionine:L-homocysteine S-methyltransferase (EC 2.1.1.10), encoded by 1590_._336_._peg_._3084.
- H2O + S-Adenosyl-homocysteine ⇌ Homocysteine + Adenosine in the cytosol. S-Adenosyl-L-homocysteine hydrolase (EC 3.3.1.1), encoded by 1590_._336_._peg_._220.
- Homocysteine + 5-Methyltetrahydropteroyltri-L-glutamate ⇌ L-Methionine + Tetrahydropteroyltri-L-glutamate in the cytosol. 5-Methyltetrahydropteroyltri-L-glutamate:L-homocysteine S-methyltransferase (EC 2.1.1.14), encoded by 1590_._336_._peg_._1714 or 1590_._336_._peg_._3003.
- H2O + ATP + L-Methionine → Phosphate + PPi + S-Adenosyl-L-methionine + H+ in the cytosol. ATP:L-methionine S-adenosyltransferase (EC 2.5.1.6), encoded by 1590_._336_._peg_._3087.
- L-Glutamate + 4-methylthio 2-oxobutyrate ⇌ 2-Oxoglutarate + L-Methionine in the cytosol. 2-keto-4-methylthiobutyrate transamination (EC 2.6.1.5, 2.6.1.57), encoded by 1590_._336_._peg_._2274.
- H2S + O-Acetyl-L-homoserine → Acetate + Homocysteine in the cytosol. O-acetyl-L-homoserine:hydrogen sulfide S-(3-amino-3-carboxypropyl)transferase (EC 2.5.1.49, 4.2.99.10), encoded by 1590_._336_._peg_._1050.
- L-Cysteine + O-Acetyl-L-homoserine ⇌ Acetate + H+ + Cystathionine in the cytosol. O-Acetyl-L-homoserine succinate-lyase (adding cysteine) (EC 2.5.1.48), encoded by 1590_._336_._peg_._1121.
- Acetyl-CoA + L-Homoserine ⇌ CoA + O-Acetyl-L-homoserine in the cytosol. Acetyl-CoA:L-homoserine O-acetyltransferase (EC 2.3.1.31), encoded by 1590_._336_._peg_._2423.
- H2S2O3 + O-Acetyl-L-homoserine + trdrd → Acetate + H+ + Sulfite + Homocysteine + trdox in the cytosol. O-acetyl-L-homoserine acetate-lyase (L-homocysteine forming), encoded by 1590_._336_._peg_._1050.
- NAD + 3-Mercaptolactate ⇌ NADH + H+ + Mercaptopyruvate in the cytosol. 3-Mercaptolactate:NAD+ oxidoreductase (EC 1.1.1.27), encoded by 1590_._336_._peg_._2175 or 1590_._336_._peg_._2265 or 1590_._336_._peg_._2416 or 1590_._336_._peg_._2978 or 1590_._336_._peg_._757.
- Succinyl-CoA + L-Homoserine → CoA + O-Succinyl-L-homoserine in the cytosol. Succinyl-CoA:L-homoserine O-succinyltransferase (EC 2.3.1.46), encoded by 1590_._336_._peg_._1051.
- H2O + O-Succinyl-L-homoserine → NH3 + Succinate + H+ + 2-Oxobutyrate in the cytosol. O-Succinyl-L-homoserine succinate-lyase (deaminating; 2-oxobutanoate-forming) (EC 2.5.1.48, 4.3.1.-), encoded by 1590_._336_._peg_._1121.